Drug metabolism in Homo sapiens (part 2 of 4)
Subsystem of blankName (saracardoso/Metabolic_Models), a genome-scale metabolic model of Homo sapiens. It holds 572 reactions and 55 genes.

145. uptake of 3-alpha-5-beta-dihydroxy pravastatin by hepatocytes
   HCO3- [cytosol] + 3'-alpha,5'beta-dihydroxy-pravastatin / 3'-alpha5'beta6'beta-trihydroxy pravastatin [extracellular] => HCO3- [extracellular] + 3'-alpha,5'beta-dihydroxy-pravastatin / 3'-alpha5'beta6'beta-trihydroxy pravastatin [cytosol]
   Genes: SLCO1B1 or SLCO2B1
   Evidence: PMID 17177112 Closed in the default model.

146. oxidation of pravastatin to 3-hydroxy pravastatin in hepatocytes, EC 1.14.13.-, 1.14.13.30
   H+ + NADPH + O2 + pravastatin => H2O + NADP+ + 3'-S-hydroxy-pravastatin  (endoplasmic reticulum)
   Genes: CYP3A4 or CYP4F2 or CYP4F3
   Evidence: PMID 9929499, 1680649, 9804052, 11192473 Closed in the default model.

147. 3HPVSitr
   3'-S-hydroxy-pravastatin [endoplasmic reticulum] => 3'-S-hydroxy-pravastatin [cytosol] Closed in the default model.

148. efflux of 3-S-hydroxy-pravastatin into bile
   ATP [cytosol] + H2O [cytosol] + 3'-S-hydroxy-pravastatin [cytosol] => ADP [cytosol] + H+ [cytosol] + Pi [cytosol] + 3'-S-hydroxy-pravastatin [extracellular]
   Genes: ABCC2 or ABCB11 or ABCG2
   Evidence: PMID 16714062, 17177112 Closed in the default model.

149. uptake of 3-hydroxy pravastatin by hepatocytes
   HCO3- [cytosol] + 3'-S-hydroxy-pravastatin [extracellular] => HCO3- [extracellular] + 3'-S-hydroxy-pravastatin [cytosol]
   Genes: SLCO1B1 or SLCO2B1
   Evidence: PMID 17177112 Closed in the default model.

150. 3-hydroxy pravastatin exit into portal blood
   3'-S-hydroxy-pravastatin [cytosol] => 3'-S-hydroxy-pravastatin [extracellular]
   Evidence: PMID 11192473 Closed in the default model.

151. 3HPVSCOAhc
   ATP + CoA + 3'-S-hydroxy-pravastatin => AMP + PPi + 3'-S-hydroxy-pravastatin-CoA  (cytosol) Closed in the default model.

152. 3HPVSCOAitx
   3'-S-hydroxy-pravastatin-CoA [cytosol] => 3'-S-hydroxy-pravastatin-CoA [peroxisome] Closed in the default model.

153. beta oxidation of 3-S-hydroxy-pravastatin-CoA to tetranor-CoA in hepatocytes, peroxisomes, EC 1.3.3.6, 4.2.1.17, 1.1.1.35, 2.3.1.16
   2 CoA + 2 H2O + 2 NAD+ + O2 + 3'-S-hydroxy-pravastatin-CoA => 2 acetyl-CoA + 2 H+ + 2 H2O2 + 2 NADH + 3'-S-hydroxy-pravastatin-tetranor-CoA  (peroxisome)
   Genes: ACAA1 or EHHADH or HSD17B4 or ACOX1
   Evidence: PMID 1680649 Closed in the default model.

154. 3HPVSTETCOAitx
   3'-S-hydroxy-pravastatin-tetranor-CoA [peroxisome] => 3'-S-hydroxy-pravastatin-tetranor-CoA [cytosol] Closed in the default model.

155. oxidation of pravastatin to desacyl pravastatin in hepatocytes, EC 1.14.13.-
   6 H+ + NADPH + 5 SAH + pravastatin => 2 H2O + NADP+ + 5 SAM + desacyl dehydro-pravastatin  (endoplasmic reticulum)
   Genes: CYP3A4
   Evidence: PMID 9929499, 1680649, 9804052, 11192474

156. DSPVSitr
   desacyl dehydro-pravastatin [endoplasmic reticulum] <=> desacyl dehydro-pravastatin [cytosol]

157. efflux of desacyl dehydro-pravastatin into bile
   ATP [cytosol] + H2O [cytosol] + desacyl dehydro-pravastatin [cytosol] => ADP [cytosol] + H+ [cytosol] + Pi [cytosol] + desacyl dehydro-pravastatin [extracellular]
   Genes: ABCC2 or ABCB11 or ABCG2
   Evidence: PMID 16714062, 17177112 Closed in the default model.

158. exit of desacyl dehydro-pravastatin into hepatic vein
   desacyl dehydro-pravastatin [cytosol] <=> desacyl dehydro-pravastatin [extracellular]
   Evidence: PMID 1680649, 11192473, 9804052, 16714062, 18563955

159. glucuronidation of pravastatin in hepatocytes
   UDP-glucuronate + pravastatin => H+ + UDP + pravastatin glucuronide  (endoplasmic reticulum)
   Evidence: PMID 1680649, 11950779 Closed in the default model.

160. PVSGLUCitr
   pravastatin glucuronide [endoplasmic reticulum] => pravastatin glucuronide [cytosol] Closed in the default model.

161. efflux of pravastatin glucuronide into bile
   ATP [cytosol] + H2O [cytosol] + pravastatin glucuronide [cytosol] => ADP [cytosol] + H+ [cytosol] + Pi [cytosol] + pravastatin glucuronide [extracellular]
   Genes: ABCC2 or ABCB11 or ABCG2
   Evidence: PMID 16714062, 17177112 Closed in the default model.

162. exit of pravastatin glucuronide into hepatic vein
   pravastatin glucuronide [cytosol] => pravastatin glucuronide [extracellular]
   Evidence: PMID 1680649, 11192473, 9804052, 16714062, 18563955 Closed in the default model.

163. formation of triol metabolite of pravastatin in hepatocytes, EC 1.14.13.-
   2 H+ + 2 NADPH + 2 O2 + pravastatin => H2O2 + 2 NADP+ + triol metabolite of pravastatin  (endoplasmic reticulum)
   Genes: CYP3A4
   Evidence: PMID 9929499, 1680649, 9804052, 11192474 Closed in the default model.

164. oxidation of triol metabolite to 3-keto-5,6,-dihydroxy-pravastatin in hepatocytes, EC 1.14.13.-
   H+ + NADPH + O2 + triol metabolite of pravastatin => 2 H2O + NADP+ + 3-keto-5,6,-dihydroxy-pravastatin  (endoplasmic reticulum)
   Genes: CYP3A4
   Evidence: PMID 9929499, 1680649, 9804052, 11192474 Closed in the default model.

165. 56DHPVSitr
   3-keto-5,6,-dihydroxy-pravastatin [endoplasmic reticulum] => 3-keto-5,6,-dihydroxy-pravastatin [cytosol] Closed in the default model.

166. efflux of 3-keto-5,6,-dihydroxy-pravastatin into bile
   ATP [cytosol] + H2O [cytosol] + 3-keto-5,6,-dihydroxy-pravastatin [cytosol] => ADP [cytosol] + H+ [cytosol] + Pi [cytosol] + 3-keto-5,6,-dihydroxy-pravastatin [extracellular]
   Genes: ABCC2 or ABCB11 or ABCG2
   Evidence: PMID 16714062, 17177112 Closed in the default model.

167. exit of 3-keto-5,6,-dihydroxy-pravastatin into hepatic vein
   3-keto-5,6,-dihydroxy-pravastatin [cytosol] => 3-keto-5,6,-dihydroxy-pravastatin [extracellular]
   Evidence: PMID 1680649, 11192473, 9804052, 16714062, 18563955 Closed in the default model.

168. TRIPVSitr
   triol metabolite of pravastatin [endoplasmic reticulum] => triol metabolite of pravastatin [cytosol] Closed in the default model.

169. efflux of triol metabolite of pravastatin into bile
   ATP [cytosol] + H2O [cytosol] + triol metabolite of pravastatin [cytosol] => ADP [cytosol] + H+ [cytosol] + Pi [cytosol] + triol metabolite of pravastatin [extracellular]
   Genes: ABCC2 or ABCB11 or ABCG2
   Evidence: PMID 16714062, 17177112 Closed in the default model.

170. exit of triol metabolite of pravastatin into hepatic vein
   triol metabolite of pravastatin [cytosol] => triol metabolite of pravastatin [extracellular]
   Evidence: PMID 1680649, 11192473, 9804052, 16714062, 18563955 Closed in the default model.

171. exit of rosuvastatin into hepatic vein
   rosuvastatin [cytosol] => rosuvastatin [extracellular]
   Evidence: PMID 11256847, 14693307 Closed in the default model.

172. RSVitr
   rosuvastatin [cytosol] => rosuvastatin [endoplasmic reticulum] Closed in the default model.

173. demethylation of rosuvastatin in hepatocytes, EC 1.14.13.-
   H+ + NADPH + O2 + 2 SAH + rosuvastatin => H2O2 + NADP+ + 2 SAM + N-desmethyl-rosuvastatin  (endoplasmic reticulum)
   Genes: CYP2C9 or CYP2C19
   Evidence: PMID 14693307, 11256847, 22108655 Closed in the default model.

174. glucuronidation of rosuvastatin in hepatocytes
   2 UDP-glucuronate + rosuvastatin => 2 UDP + rosuvastatin-glucuronide  (endoplasmic reticulum)
   Evidence: PMID 14693307, 11256847, 22108655 Closed in the default model.

175. spontaneous conversion to rosuvastatin-5S-lactone in hepatocytes
   rosuvastatin-glucuronide => 2 glucuronate + rosuvastatin-5S-lactone  (endoplasmic reticulum)
   Evidence: PMID 14693307, 11256847, 22108655, 11950779, 15801541 Closed in the default model.

176. beta-glucuronidase of rosuvastatin-glucuronide in hepatocytes
   2 H2O + rosuvastatin-glucuronide => 2 glucuronate + 2 H+ + rosuvastatin  (endoplasmic reticulum)
   Evidence: PMID 14693307, 11256847, 22108655, 11950779, 15801541 Closed in the default model.

177. efflux of thiomethyl-sulphoxide-acetaminophen-glucuronide into hepatic vein
   ATP [cytosol] + H2O [cytosol] + thiomethyl-sulphoxide-acetaminophen-glucuronide [cytosol] => ADP [cytosol] + H+ [cytosol] + Pi [cytosol] + thiomethyl-sulphoxide-acetaminophen-glucuronide [extracellular]
   Evidence: PMID 1026559, 11215692 Closed in the default model.

178. 3HPVSCOAitm
   3'-S-hydroxy-pravastatin-CoA [mitochondria] => 3'-S-hydroxy-pravastatin-CoA [cytosol] Closed in the default model.

179. 3ISPVSitr
   3-alpha-iso-pravastatin [endoplasmic reticulum] => 3-alpha-iso-pravastatin [cytosol] Closed in the default model.

180. 3OHACMPitr
   3-hydroxy-acetaminophen [cytosol] => 3-hydroxy-acetaminophen [endoplasmic reticulum] Closed in the default model.

181. 5OHFVSGLUitr
   5-hydroxy-fluvastatin-glucuronide [cytosol] => 5-hydroxy-fluvastatin-glucuronide [endoplasmic reticulum] Closed in the default model.

182. 6CSMVitr
   6'-beta-carboxy-simvastatin-lactone form [cytosol] => 6'-beta-carboxy-simvastatin-lactone form [endoplasmic reticulum] Closed in the default model.

183. 6HMSMVitr
   6'-beta-hydroxy-methyl-simvastatin-lactone form [cytosol] => 6'-beta-hydroxy-methyl-simvastatin-lactone form [endoplasmic reticulum] Closed in the default model.

184. 6OHFVSitr
   6-hydroxy-fluvastatin [cytosol] => 6-hydroxy-fluvastatin [endoplasmic reticulum] Closed in the default model.

185. 6OHFVSGLUitr
   6-hydroxy-fluvastatin-glucuronide [cytosol] => 6-hydroxy-fluvastatin-glucuronide [endoplasmic reticulum] Closed in the default model.

186. AM1ACCSitr
   AM1Ac (cyclosporine) [cytosol] => AM1Ac (cyclosporine) [endoplasmic reticulum] Closed in the default model.

187. AM1CGLCitr
   AM1c-glucuronide (cyclosporine) [cytosol] => AM1c-glucuronide (cyclosporine) [endoplasmic reticulum] Closed in the default model.

188. CARIBUPGLU_Sitr
   S-carboxy ibuprofen glucuronide [cytosol] => S-carboxy ibuprofen glucuronide [endoplasmic reticulum] Closed in the default model.

189. CRVSM31itr
   cerivastatin-M31 [cytosol] => cerivastatin-M31 [endoplasmic reticulum] Closed in the default model.

190. DEOXFVSitx
   deoxy-fluvastatin-dinor [cytosol] => deoxy-fluvastatin-dinor [peroxisome] Closed in the default model.

191. DESFVSitr
   N-desisopropyl-fluvastatin [cytosol] => N-desisopropyl-fluvastatin [endoplasmic reticulum] Closed in the default model.

192. EPOXTACitr
   31-O-Desmethyl,19-Hydroxy,37, 39-Epoxy-tacrolimus [cytosol] => 31-O-Desmethyl,19-Hydroxy,37, 39-Epoxy-tacrolimus [endoplasmic reticulum] Closed in the default model.

193. FVSTETitr
   des-isopropyl-dihydro-fluvastatin-tetranor [cytosol] => des-isopropyl-dihydro-fluvastatin-tetranor [endoplasmic reticulum] Closed in the default model.

194. glucuronidation of des-isopropyl-dihydro-fluvastatin-tetranor
   UDP-glucuronate + des-isopropyl-dihydro-fluvastatin-tetranor => H+ + UDP + des-isopropyl-dihydro-fluvastatin-tetranor-glucuronide  (endoplasmic reticulum)
   Evidence: PMID 8104114 Closed in the default model.

195. FVSTETGLUitr
   des-isopropyl-dihydro-fluvastatin-tetranor-glucuronide [cytosol] => des-isopropyl-dihydro-fluvastatin-tetranor-glucuronide [endoplasmic reticulum] Closed in the default model.

196. GLC3MEACPitr
   glucuronide-conjugate of 3-methoxy-acetaminophen [cytosol] => glucuronide-conjugate of 3-methoxy-acetaminophen [endoplasmic reticulum] Closed in the default model.

197. GTACMPitr
   glucuronide-thiomethyl-acetaminophen conjugate [cytosol] => glucuronide-thiomethyl-acetaminophen conjugate [endoplasmic reticulum] Closed in the default model.

198. LSTN1GLUCitr
   Losartan-N1-glucuronide [cytosol] => Losartan-N1-glucuronide [endoplasmic reticulum] Closed in the default model.

199. LSTNM1itr
   Losartan-M1 [cytosol] => Losartan-M1 [endoplasmic reticulum] Closed in the default model.

200. LSTNM2itr
   Losartan-M2 [cytosol] => Losartan-M2 [endoplasmic reticulum] Closed in the default model.

201. LSTNM4itr
   Losartan-M4 (glucuronide derivative) [cytosol] => Losartan-M4 (glucuronide derivative) [endoplasmic reticulum] Closed in the default model.

202. LSTNM5itr
   Losartan-M5 [cytosol] => Losartan-M5 [endoplasmic reticulum] Closed in the default model.

203. NDERSVitr
   N-desmethyl-rosuvastatin [cytosol] => N-desmethyl-rosuvastatin [endoplasmic reticulum] Closed in the default model.

204. PTVSTM3itr
   pitavastatin-M3 [cytosol] => pitavastatin-M3 [endoplasmic reticulum] Closed in the default model.

205. RSVLACitr
   rosuvastatin-5S-lactone [cytosol] => rosuvastatin-5S-lactone [endoplasmic reticulum] Closed in the default model.

206. TMDM3itr
   Torasemide-M3 [cytosol] => Torasemide-M3 [endoplasmic reticulum] Closed in the default model.

207. TMDM5itr
   Torasemide-M5 [cytosol] => Torasemide-M5 [endoplasmic reticulum] Closed in the default model.

208. TSACMGLUCitr
   thiomethyl-sulphoxide-acetaminophen-glucuronide [cytosol] => thiomethyl-sulphoxide-acetaminophen-glucuronide [endoplasmic reticulum] Closed in the default model.

209. H2O2itr
   H2O2 [endoplasmic reticulum] <=> H2O2 [cytosol]

210. UDPRIBc
   H2O + NAD+ + UDP-glucuronate => CO2 + NADH + udp-ribose  (cytosol) Closed in the default model.

211. PAPSitr
   PAPS [endoplasmic reticulum] => PAPS [cytosol] Closed in the default model.

212. sulphation of acetaminophen in hepatocytes, EC 2.8.2.1
   PAPS + acetaminophen/paracetamol => H+ + PAP + sulphate-conjugate-acetaminophen  (cytosol)
   Genes: SULT1A1
   Evidence: PMID 2088871, 11535246, 9194521, 11215692 Closed in the default model.

213. efflux of acetaminophen-sulphate into hepatic vein
   ATP [cytosol] + H2O [cytosol] + sulphate-conjugate-acetaminophen [cytosol] => ADP [cytosol] + H+ [cytosol] + Pi [cytosol] + sulphate-conjugate-acetaminophen [extracellular]
   Genes: ABCC3 or ABCC4
   Evidence: PMID 17640958 Closed in the default model.

214. conjugation of cyclosporine with sulphate for excretion in hepatocytes
   PAPS + cyclosporine => H+ + PAP + cyclosporine-sulphate  (cytosol)
   Evidence: PMID 8361996 Closed in the default model.

215. efflux of cyclosporine-sulphate into bile
   ATP [cytosol] + H2O [cytosol] + cyclosporine-sulphate [cytosol] => ADP [cytosol] + H+ [cytosol] + Pi [cytosol] + cyclosporine-sulphate [extracellular]
   Evidence: PMID 8361996, 8595701, 3276417, 1788988 Closed in the default model.

216. efflux of cyclosporine-sulphate into hepatic vein
   cyclosporine-sulphate [cytosol] => cyclosporine-sulphate [extracellular]
   Evidence: PMID 8361996, 8595701, 3276417, 1788988 Closed in the default model.

217. sulphation of thiomethyl-acetaminophen conjugate in hepatocytes
   PAPS + thiomethyl-conjugate-acetaminophen => H+ + PAP + sulphate-conjugate of thiomethyl-acetaminophen  (cytosol)
   Evidence: PMID 1026559 Closed in the default model.

218. efflux of sulphate-thiomethyl-acetaminophen conjugate into hepatic vein
   ATP [cytosol] + H2O [cytosol] + sulphate-conjugate of thiomethyl-acetaminophen [cytosol] => ADP [cytosol] + H+ [cytosol] + Pi [cytosol] + sulphate-conjugate of thiomethyl-acetaminophen [extracellular]
   Evidence: PMID 1026559, 11215692 Closed in the default model.

219. sulphation of thiomethyl-sulphoxide-conjugate of acetaminophen in hepatocytes
   PAPS + thiomethyl-sulphoxide-conjugate-acetaminophen => H+ + PAP + thiomethyl-sulphoxide-acetaminophen-sulphate  (cytosol)
   Evidence: PMID 1026559 Closed in the default model.

220. efflux of thiomethyl-sulphoxide-acetaminophen-sulphate into hepatic vein
   ATP [cytosol] + H2O [cytosol] + thiomethyl-sulphoxide-acetaminophen-sulphate [cytosol] => ADP [cytosol] + H+ [cytosol] + Pi [cytosol] + thiomethyl-sulphoxide-acetaminophen-sulphate [extracellular]
   Evidence: PMID 1026559, 11215692 Closed in the default model.

221. oxidation of tacrolimus in hepatocytes, EC 1.14.13.-, 1.14.14.1
   H+ + NADPH + O2 + Tacrolimus => H2O + NADP+ + 12-HT or M-VI, 12-hydroxy tacrolimus  (endoplasmic reticulum)
   Genes: CYP3A5 or CYP3A4
   Evidence: PMID 16501005, 12190331, 7536652, 1382896, 17965516 Closed in the default model.

222. 12HTACRitr
   12-HT or M-VI, 12-hydroxy tacrolimus [endoplasmic reticulum] => 12-HT or M-VI, 12-hydroxy tacrolimus [cytosol] Closed in the default model.

223. efflux of 12-hydroxy tacrolimus into intestinal lumen by ABC transporter
   ATP [cytosol] + H2O [cytosol] + 12-HT or M-VI, 12-hydroxy tacrolimus [cytosol] => ADP [cytosol] + H+ [cytosol] + Pi [cytosol] + 12-HT or M-VI, 12-hydroxy tacrolimus [extracellular]
   Evidence: PMID 12190331 Closed in the default model.

224. exit of 12-hydroxy tacrolimus into portal blood
   12-HT or M-VI, 12-hydroxy tacrolimus [cytosol] => 12-HT or M-VI, 12-hydroxy tacrolimus [extracellular]
   Evidence: PMID 12676880, 8732283, 12676880 Closed in the default model.

225. demethylation of 13-O-desmethyl-tacrolimus to 13,31-O-Didesmethyl-tacrolimus in hepatocytes
   H+ + SAH + 13-O-desmethyl tacrolimus, 13-DMT or M-I => SAM + 13,31-O-Didesmethyl-tacrolimus  (endoplasmic reticulum)
   Evidence: PMID 12190331, 7536652, 17965516 Closed in the default model.

226. 13HTACRitr
   13,31-O-Didesmethyl-tacrolimus [endoplasmic reticulum] => 13,31-O-Didesmethyl-tacrolimus [cytosol] Closed in the default model.

227. efflux of 13,31-O-Didesmethyl-tacrolimus into bile
   ATP [cytosol] + H2O [cytosol] + 13,31-O-Didesmethyl-tacrolimus [cytosol] => ADP [cytosol] + H+ [cytosol] + Pi [cytosol] + 13,31-O-Didesmethyl-tacrolimus [extracellular]
   Evidence: PMID 10348790, 17965516, 12190331, 7534100 Closed in the default model.

228. exit of 13,31-O-Didesmethyl-tacrolimus into hepatic vein
   13,31-O-Didesmethyl-tacrolimus [cytosol] => 13,31-O-Didesmethyl-tacrolimus [extracellular]
   Evidence: PMID 10348790, 17965516, 12190331, 7534100 Closed in the default model.

229. demethylation of 31-O-desmethyl-tacrolimus to 13,31-O-Didesmethyl-tacrolimus in hepatocytes
   H+ + SAH + 31-DMT or M-II, 31-O-desmethyl tacrolimus => SAM + 13,31-O-Didesmethyl-tacrolimus  (endoplasmic reticulum)
   Evidence: PMID 12190331, 7536652, 17965516 Closed in the default model.

230. demthylation of tacrolimus to 13-O-desmethyl tacrolimus in hepatocytes
   H+ + SAH + Tacrolimus => SAM + 13-O-desmethyl tacrolimus, 13-DMT or M-I  (endoplasmic reticulum)
   Evidence: PMID 16501005, 12190331, 7536652, 1382896 Closed in the default model.

231. demthylation of 13-O-desmethyl tacrolimus to 13,15-O-didesmethyl tacrolimus in hepatocytes
   H+ + SAH + 13-O-desmethyl tacrolimus, 13-DMT or M-I => SAM + 13,15-O-didesmethyl tacrolimus  (endoplasmic reticulum)
   Evidence: PMID 16501005, 12190331, 7536652, 1382896 Closed in the default model.

232. 1513TACRitr
   13,15-O-didesmethyl tacrolimus [endoplasmic reticulum] => 13,15-O-didesmethyl tacrolimus [cytosol] Closed in the default model.

233. efflux of 13,15-O-didesmethyl tacrolimus into intestinal lumen by ABC transporter
   ATP [cytosol] + H2O [cytosol] + 13,15-O-didesmethyl tacrolimus [cytosol] => ADP [cytosol] + H+ [cytosol] + Pi [cytosol] + 13,15-O-didesmethyl tacrolimus [extracellular]
   Evidence: PMID 12190331 Closed in the default model.

234. exit of 13,15-O-didesmethyl tacrolimus into portal blood
   13,15-O-didesmethyl tacrolimus [cytosol] => 13,15-O-didesmethyl tacrolimus [extracellular]
   Evidence: PMID 12676880, 8732283, 12676880 Closed in the default model.

235. 13DMTitr
   13-O-desmethyl tacrolimus, 13-DMT or M-I [endoplasmic reticulum] => 13-O-desmethyl tacrolimus, 13-DMT or M-I [cytosol] Closed in the default model.

236. efflux of 13-O-desmethyl tacrolimus into intestinal lumen by ABC transporter
   ATP [cytosol] + H2O [cytosol] + 13-O-desmethyl tacrolimus, 13-DMT or M-I [cytosol] => ADP [cytosol] + H+ [cytosol] + Pi [cytosol] + 13-O-desmethyl tacrolimus, 13-DMT or M-I [extracellular]
   Evidence: PMID 12190331 Closed in the default model.

237. exit of 13-O-desmethyl tacrolimus into portal blood
   13-O-desmethyl tacrolimus, 13-DMT or M-I [cytosol] => 13-O-desmethyl tacrolimus, 13-DMT or M-I [extracellular]
   Evidence: PMID 12676880, 8732283, 12676880 Closed in the default model.

238. oxidation of 4-OH-midazolam to 1,4-Dihydroxy-midazolam in hepatocytes, EC 1.14.13.-, 1.14.14.1
   H+ + NADPH + O2 + 4-OH-midazolam => H2O + NADP+ + 1,4-Dihydroxy-midazolam  (endoplasmic reticulum)
   Genes: CYP3A5 or CYP3A4
   Evidence: PMID 8689807, 3196361, 8185679, 18256203, 17635335 Closed in the default model.

239. 14HMDZitr
   1,4-Dihydroxy-midazolam [endoplasmic reticulum] => 1,4-Dihydroxy-midazolam [cytosol] Closed in the default model.

240. efflux of 1,4-Dihydroxy-midazolam into hepatic vein
   1,4-Dihydroxy-midazolam [cytosol] => 1,4-Dihydroxy-midazolam [extracellular]
   Evidence: PMID 18256203, 7199324 Closed in the default model.

241. oxidation of 1-OH-midazolam to 1,4-Dihydroxy-midazolam in hepatocytes, EC 1.14.13.-, 1.14.14.1
   H+ + NADPH + O2 + 1'-OH-midazolam => H2O + NADP+ + 1,4-Dihydroxy-midazolam  (endoplasmic reticulum)
   Genes: CYP3A5 or CYP3A4
   Evidence: PMID 8689807, 3196361, 8185679, 18256203, 17635335 Closed in the default model.

242. demthylation of 15-O-desmethyl tacrolimus to 13,15-O-didesmethyl tacrolimus in hepatocytes
   H+ + SAH + 15-DMT or M-III, 15-O-desmethyl tacrolimus => SAM + 13,15-O-didesmethyl tacrolimus  (endoplasmic reticulum)
   Evidence: PMID 12190331, 7536652, 17965516 Closed in the default model.

243. demethylation of 15-O-desmethyl tacrolimus to 15, 31-O-Didesmethyl-tacrolimus in hepatocytes
   H+ + SAH + 15-DMT or M-III, 15-O-desmethyl tacrolimus => SAM + 15,31-O-Didesmethyl-tacrolimus  (endoplasmic reticulum)
   Evidence: PMID 12190331, 7536652, 17965516 Closed in the default model.

244. 1531TACRitr
   15,31-O-Didesmethyl-tacrolimus [endoplasmic reticulum] => 15,31-O-Didesmethyl-tacrolimus [cytosol] Closed in the default model.

245. efflux of 15, 31-O-Didesmethyl-tacrolimus into bile
   ATP [cytosol] + H2O [cytosol] + 15,31-O-Didesmethyl-tacrolimus [cytosol] => ADP [cytosol] + H+ [cytosol] + Pi [cytosol] + 15,31-O-Didesmethyl-tacrolimus [extracellular]
   Evidence: PMID 10348790, 17965516, 12190331, 7534100 Closed in the default model.

246. exit of 15, 31-O-Didesmethyl-tacrolimus into hepatic vein
   15,31-O-Didesmethyl-tacrolimus [cytosol] => 15,31-O-Didesmethyl-tacrolimus [extracellular]
   Evidence: PMID 10348790, 17965516, 12190331, 7534100 Closed in the default model.

247. demethylation of 31-O-desmethyl tacrolimus to 15, 31-O-Didesmethyl-tacrolimus in hepatocytes
   H+ + SAH + 31-DMT or M-II, 31-O-desmethyl tacrolimus => SAM + 15,31-O-Didesmethyl-tacrolimus  (endoplasmic reticulum)
   Evidence: PMID 12190331, 7536652, 17965516 Closed in the default model.

248. demethylation of tacrolimus to 15-O-desmethyl tacrolimus in hepatocytes
   H+ + SAH + Tacrolimus => SAM + 15-DMT or M-III, 15-O-desmethyl tacrolimus  (endoplasmic reticulum)
   Evidence: PMID 16501005, 12190331, 7536652, 1382896 Closed in the default model.

249. 15DMTitr
   15-DMT or M-III, 15-O-desmethyl tacrolimus [endoplasmic reticulum] => 15-DMT or M-III, 15-O-desmethyl tacrolimus [cytosol] Closed in the default model.

250. efflux of 15-O-desmethyl tacrolimus into intestinal lumen by ABC transporter
   ATP [cytosol] + H2O [cytosol] + 15-DMT or M-III, 15-O-desmethyl tacrolimus [cytosol] => ADP [cytosol] + H+ [cytosol] + Pi [cytosol] + 15-DMT or M-III, 15-O-desmethyl tacrolimus [extracellular]
   Evidence: PMID 12190331 Closed in the default model.

251. exit of 15-O-desmethyl tacrolimus into portal blood
   15-DMT or M-III, 15-O-desmethyl tacrolimus [cytosol] => 15-DMT or M-III, 15-O-desmethyl tacrolimus [extracellular]
   Evidence: PMID 12676880, 8732283, 12676880 Closed in the default model.

252. glucuronidation of 1-OH-midazolam in enterocytes
   UDP-glucuronate + 1'-OH-midazolam => H+ + UDP + 1'-OH-midazolam-glucuronide  (endoplasmic reticulum)
   Genes: UGT2B4 or UGT2B7 or UGT1A4
   Evidence: PMID 17998299 Closed in the default model.

253. 1HMDGLUCitr
   1'-OH-midazolam-glucuronide [endoplasmic reticulum] => 1'-OH-midazolam-glucuronide [cytosol] Closed in the default model.

254. oxidation of midazolam to 1-OH-midazolam in hepatocytes, EC 1.14.13.-, 1.14.14.1
   H+ + NADPH + O2 + Midazolam => H2O + NADP+ + 1'-OH-midazolam  (endoplasmic reticulum)
   Genes: CYP3A5 or CYP3A4
   Evidence: PMID 8689807, 3196361, 8185679, 18256203, 17635335 Closed in the default model.

255. 1OHMDZitr
   1'-OH-midazolam [endoplasmic reticulum] => 1'-OH-midazolam [cytosol] Closed in the default model.

256. efflux of 1-OH-midazolam into portal blood
   1'-OH-midazolam [cytosol] => 1'-OH-midazolam [extracellular]
   Evidence: PMID 17498391 Closed in the default model.

257. conversion of 2-hydroxy-atorvastatin-acid to its lactone form in hepatocytes
   ATP + 2-hydroxy-atorvastatin-acid / ortho-hydroxy-atorvastatin acid => AMP + PPi + 2-hydroxy-atorvastatin-lactone / ortho-hydroxy-atorvastatin lactone  (cytosol)
   Evidence: PMID 11038166, 14531725, 11950779 Closed in the default model.

258. conversion of 2-hydroxy-atorvastatin-lactone to its acid form in hepatocytes, EC 3.1.1.2
   H2O + 2-hydroxy-atorvastatin-lactone / ortho-hydroxy-atorvastatin lactone => H+ + 2-hydroxy-atorvastatin-acid / ortho-hydroxy-atorvastatin acid  (cytosol)
   Genes: PON3
   Evidence: PMID 11038166, 14531725, 11950779 Closed in the default model.

259. efflux of 2-hydroxy-atorvastatin-acid into bile
   ATP [cytosol] + H2O [cytosol] + 2-hydroxy-atorvastatin-acid / ortho-hydroxy-atorvastatin acid [cytosol] => ADP [cytosol] + H+ [cytosol] + Pi [cytosol] + 2-hydroxy-atorvastatin-acid / ortho-hydroxy-atorvastatin acid [extracellular]
   Genes: ABCC2 or ABCB1
   Evidence: PMID 17470524, 16258024 Closed in the default model.

260. uptake of 2-hydroxy-atorvastatin-acid into hepatocytes
   HCO3- [cytosol] + 2-hydroxy-atorvastatin-acid / ortho-hydroxy-atorvastatin acid [extracellular] => HCO3- [extracellular] + 2-hydroxy-atorvastatin-acid / ortho-hydroxy-atorvastatin acid [cytosol]
   Genes: SLCO1B1 or SLCO2B1 Closed in the default model.

261. efflux of 2-hydroxy-atorvastatin-acid into portal blood
   2-hydroxy-atorvastatin-acid / ortho-hydroxy-atorvastatin acid [cytosol] => 2-hydroxy-atorvastatin-acid / ortho-hydroxy-atorvastatin acid [extracellular]
   Evidence: PMID 14531725, 9804052, 12036392, 18720283 Closed in the default model.

262. efflux of 2-hydroxy-atorvastatin-lactone into bile
   ATP [cytosol] + H2O [cytosol] + 2-hydroxy-atorvastatin-lactone / ortho-hydroxy-atorvastatin lactone [cytosol] => ADP [cytosol] + H+ [cytosol] + Pi [cytosol] + 2-hydroxy-atorvastatin-lactone / ortho-hydroxy-atorvastatin lactone [extracellular]
   Genes: ABCC2 or ABCB1
   Evidence: PMID 17470524, 16258024 Closed in the default model.

263. uptake of 2-hydroxy-atorvastatin-lactone into hepatocytes
   HCO3- [cytosol] + 2-hydroxy-atorvastatin-lactone / ortho-hydroxy-atorvastatin lactone [extracellular] => HCO3- [extracellular] + 2-hydroxy-atorvastatin-lactone / ortho-hydroxy-atorvastatin lactone [cytosol]
   Genes: SLCO1B1 or SLCO2B1 Closed in the default model.

264. efflux of 2-hydroxy-atorvastatin-lactone into portal blood
   2-hydroxy-atorvastatin-lactone / ortho-hydroxy-atorvastatin lactone [cytosol] => 2-hydroxy-atorvastatin-lactone / ortho-hydroxy-atorvastatin lactone [extracellular]
   Evidence: PMID 14531725, 9804052, 12036392, 18720283 Closed in the default model.

265. glucuronidation of 2-hydroxy-atorvastatin-acid in hepatocytes, EC 2.4.1.17
   UDP-glucuronate + 2-hydroxy-atorvastatin-acid / ortho-hydroxy-atorvastatin acid => UDP + 2-hydroxy-atorvastatin-acyl-glucuronide  (endoplasmic reticulum)
   Genes: UGT1A3 or UGT1A4
   Evidence: PMID 17470524, 16258024 Closed in the default model.

266. 2HATVACIDGLUCitr
   2-hydroxy-atorvastatin-acyl-glucuronide [endoplasmic reticulum] => 2-hydroxy-atorvastatin-acyl-glucuronide [cytosol] Closed in the default model.

267. efflux of 2-hydroxy-atorvastatin-acyl-glucuronide into bile
   ATP [cytosol] + H2O [cytosol] + 2-hydroxy-atorvastatin-acyl-glucuronide [cytosol] => ADP [cytosol] + H+ [cytosol] + Pi [cytosol] + 2-hydroxy-atorvastatin-acyl-glucuronide [extracellular]
   Genes: ABCC2 or ABCB1
   Evidence: PMID 17470524, 16258024 Closed in the default model.

268. oxidation of atorvastatin acid to 2-hydroxy-atorvastatin-acid in hepatocytes, EC 1.14.13.-, 1.14.14.1
   H+ + NADPH + O2 + atorvastatin-acid => H2O + NADP+ + 2-hydroxy-atorvastatin-acid / ortho-hydroxy-atorvastatin acid  (endoplasmic reticulum)
   Genes: CYP3A5 or CYP2C8 or CYP3A4
   Evidence: PMID 14531725, 9804052, 12036392, 15998357, 16388406, 18720283 Closed in the default model.

269. 2HATVACIDitr
   2-hydroxy-atorvastatin-acid / ortho-hydroxy-atorvastatin acid [endoplasmic reticulum] => 2-hydroxy-atorvastatin-acid / ortho-hydroxy-atorvastatin acid [cytosol] Closed in the default model.

270. glucuronidation of 2-hydroxy-atorvastatin-lactone in hepatocytes, EC 2.4.1.17
   UDP-glucuronate + 2-hydroxy-atorvastatin-lactone / ortho-hydroxy-atorvastatin lactone => H+ + UDP + 2-hydroxy-atorvastatin-lactone-glucuronide  (endoplasmic reticulum)
   Genes: UGT1A3 or UGT1A4
   Evidence: PMID 17470524, 16258024 Closed in the default model.

271. 2HATVLACGLUCitr
   2-hydroxy-atorvastatin-lactone-glucuronide [endoplasmic reticulum] => 2-hydroxy-atorvastatin-lactone-glucuronide [cytosol] Closed in the default model.

272. efflux of 2-hydroxy-atorvastatin-lactone-glucuronide into bile
   ATP [cytosol] + H2O [cytosol] + 2-hydroxy-atorvastatin-lactone-glucuronide [cytosol] => ADP [cytosol] + H+ [cytosol] + Pi [cytosol] + 2-hydroxy-atorvastatin-lactone-glucuronide [extracellular]
   Genes: ABCC2 or ABCB1
   Evidence: PMID 17470524, 16258024 Closed in the default model.

273. oxidation of atorvastatin lactone to 2-hydroxy-atorvastatin-lactone in hepatocytes, EC 1.14.13.-, 1.14.14.1
   H+ + NADPH + O2 + atorvastatin-lactone => H2O + NADP+ + 2-hydroxy-atorvastatin-lactone / ortho-hydroxy-atorvastatin lactone  (endoplasmic reticulum)
   Genes: CYP3A5 or CYP3A4
   Evidence: PMID 14531725, 9804052, 12036392, 15998357, 16388406, 18720283 Closed in the default model.

274. demethylation of tacrolimus to 31-O-desmethyl tacrolimus in hepatocytes
   H+ + SAH + Tacrolimus => SAM + 31-DMT or M-II, 31-O-desmethyl tacrolimus  (endoplasmic reticulum)
   Evidence: PMID 16501005, 12190331, 7536652, 1382896 Closed in the default model.

275. 31DMTitr
   31-DMT or M-II, 31-O-desmethyl tacrolimus [endoplasmic reticulum] => 31-DMT or M-II, 31-O-desmethyl tacrolimus [cytosol] Closed in the default model.

276. efflux of 31-O-desmethyl tacrolimus into intestinal lumen by ABC transporter
   ATP [cytosol] + H2O [cytosol] + 31-DMT or M-II, 31-O-desmethyl tacrolimus [cytosol] => ADP [cytosol] + H+ [cytosol] + Pi [cytosol] + 31-DMT or M-II, 31-O-desmethyl tacrolimus [extracellular]
   Evidence: PMID 12190331 Closed in the default model.

277. exit of 31-O-desmethyl tacrolimus into portal blood
   31-DMT or M-II, 31-O-desmethyl tacrolimus [cytosol] => 31-DMT or M-II, 31-O-desmethyl tacrolimus [extracellular]
   Evidence: PMID 12676880, 8732283, 12676880 Closed in the default model.

278. formation of 3,5-dihydrodoil simvastatin, EC 1.14.13.-, 1.14.14.1
   H+ + NADPH + O2 + simvastatin lactone form => NADP+ + 3',5'-dihydrodiol-simvastatin-lactone form  (endoplasmic reticulum)
   Genes: CYP2D6 or CYP3A5 or CYP2C8 or CYP3A4
   Evidence: PMID 9321523 Closed in the default model.

279. 35DSMVitr
   3',5'-dihydrodiol-simvastatin-lactone form [endoplasmic reticulum] => 3',5'-dihydrodiol-simvastatin-lactone form [cytosol] Closed in the default model.

280. efflux of 3,5-dihydrodiol-simvastatin-lactone form into bile
   ATP [cytosol] + H2O [cytosol] + 3',5'-dihydrodiol-simvastatin-lactone form [cytosol] => ADP [cytosol] + H+ [cytosol] + Pi [cytosol] + 3',5'-dihydrodiol-simvastatin-lactone form [extracellular] Closed in the default model.

281. conversion of 3-hydroxy-lovastatin lactone to acid form, EC 3.1.1.2
   H2O + 3''-hydroxy-lovastatin lactone form => H+ + 3''-hydroxy-lovastatin acid form  (cytosol)
   Genes: PON3
   Evidence: PMID 1929403 Closed in the default model.

282. release of 3-hydroxy-lovastatin acid form into bile
   ATP [cytosol] + H2O [cytosol] + 3''-hydroxy-lovastatin acid form [cytosol] => ADP [cytosol] + H+ [cytosol] + Pi [cytosol] + 3''-hydroxy-lovastatin acid form [extracellular]
   Evidence: PMID 1929403 Closed in the default model.

283. conversion of 3-hydroxy simvastatin lactone to acid form, EC 3.1.1.2
   H2O + 3'-hydroxy-simvastatin-lactone form => H+ + 3'-hydroxy-simvastatin-acid form  (cytosol)
   Genes: PON3
   Evidence: PMID 1976071, 9321523 Closed in the default model.

284. efflux of 3-hydroxy-simvastatin-acid form into bile
   ATP [cytosol] + H2O [cytosol] + 3'-hydroxy-simvastatin-acid form [cytosol] => ADP [cytosol] + H+ [cytosol] + Pi [cytosol] + 3'-hydroxy-simvastatin-acid form [extracellular] Closed in the default model.

285. acid catalyzed rearrangement of 6-beta-hydroxy-simvastatin to 3-hydroxy simvastatin, EC 1.14.13.-, 1.14.14.1
   6'-beta-hydroxy simvastatin lactone => 3'-hydroxy-simvastatin-lactone form  (endoplasmic reticulum)
   Genes: CYP2D6 or CYP3A5 or CYP2C8 or CYP3A4
   Evidence: PMID 9321523, 9804052, 1976071, 1971563, 15998357, 9217719, 16388406 Closed in the default model.